Pathway: Purine metabolism - Thermococcus sp. 5-4
KEGG pathway thh00230
Organism: Thermococcus sp. 5-4 (Prokaryotes > Archaea > Methanobacteriota > Thermococcus)
Projected from a reference pathway through KEGG orthologs, so not all of it need apply to this organism.
Class: Metabolism > Nucleotide metabolism

Adenine ribonucleotide biosynthesis, IMP => ADP,ATP (module M00049, complete in this genome):
Step 1: IMP => N6-(1,2-Dicarboxyethyl)-AMP. GTP + IMP + L-Aspartate <=> GDP + Orthophosphate + N6-(1,2-Dicarboxyethyl)-AMP (R01135, EC 6.3.4.4). Catalysed by adenylosuccinate synthase: CDI07_05145.
Step 2: N6-(1,2-Dicarboxyethyl)-AMP => AMP. N6-(1,2-Dicarboxyethyl)-AMP <=> Fumarate + AMP (R01083, EC 4.3.2.2). Catalysed by adenylosuccinate lyase: CDI07_05280.
Step 3: AMP <=> ADP. ATP + AMP <=> 2 ADP (R00127, EC 2.7.4.3). Catalysed by adenylate kinase: CDI07_01125, CDI07_01515, CDI07_04570; adenylate kinase: CDI07_03470.
Step 4: ADP <=> ATP. ATP + NDP <=> ADP + Nucleoside triphosphate (R00331, EC 2.7.4.6). Catalysed by nucleoside-diphosphate kinase: CDI07_05405.

De novo purine biosynthesis, PRPP + glutamine => IMP (module M00048, partly present):
Step 1: 5-Phospho-alpha-D-ribose 1-diphosphate + L-Glutamine => 5-Phosphoribosylamine. 5-Phosphoribosylamine + Diphosphate + L-Glutamate <=> L-Glutamine + 5-Phospho-alpha-D-ribose 1-diphosphate + H2O (R01072, EC 2.4.2.14). Catalysed by amidophosphoribosyltransferase: CDI07_00120.
Step 2: 5-Phosphoribosylamine => 5'-Phosphoribosylglycinamide. ATP + 5-Phosphoribosylamine + Glycine <=> ADP + Orthophosphate + 5'-Phosphoribosylglycinamide (R04144, EC 6.3.4.13). Catalysed by phosphoribosylamine---glycine ligase: purD (CDI07_00145).
Step 3: 5'-Phosphoribosylglycinamide => 5'-Phosphoribosyl-N-formylglycinamide. Formate + ATP + 5'-Phosphoribosylglycinamide <=> ADP + Orthophosphate + 5'-Phosphoribosyl-N-formylglycinamide (R06974, EC 6.3.1.21). Catalysed by phosphoribosylglycinamide formyltransferase 2: purT (CDI07_00135).
Step 4: 5'-Phosphoribosyl-N-formylglycinamide => 2-(Formamido)-N1-(5'-phosphoribosyl)acetamidine. ATP + 5'-Phosphoribosyl-N-formylglycinamide + L-Glutamine + H2O <=> ADP + Orthophosphate + 2-(Formamido)-N1-(5'-phosphoribosyl)acetamidine + L-Glutamate (R04463, EC 6.3.5.3). Catalysed by phosphoribosylformylglycinamidine synthase subunit PurS: CDI07_00155; phosphoribosylformylglycinamidine synthase subunit PurQ / glutaminase: purQ (CDI07_00160); phosphoribosylformylglycinamidine synthase subunit PurL: CDI07_00170.
Step 5: 2-(Formamido)-N1-(5'-phosphoribosyl)acetamidine => Aminoimidazole ribotide. ATP + 2-(Formamido)-N1-(5'-phosphoribosyl)acetamidine <=> ADP + Orthophosphate + Aminoimidazole ribotide (R04208, EC 6.3.3.1). Catalysed by phosphoribosylformylglycinamidine cyclo-ligase: CDI07_00130.
Step 6: Aminoimidazole ribotide => 5-Carboxyamino-1-(5-phospho-D-ribosyl)imidazole. Reaction R07404. No gene is listed for this step.
Step 7: 5-Carboxyamino-1-(5-phospho-D-ribosyl)imidazole <=> 1-(5-Phospho-D-ribosyl)-5-amino-4-imidazolecarboxylate (R07405, EC 5.4.99.18). Catalysed by 5-(carboxyamino)imidazole ribonucleotide mutase: purE (CDI07_00140).
Step 8: 1-(5-Phospho-D-ribosyl)-5-amino-4-imidazolecarboxylate <=> 1-(5'-Phosphoribosyl)-5-amino-4-(N-succinocarboxamide)-imidazole. ATP + 1-(5-Phospho-D-ribosyl)-5-amino-4-imidazolecarboxylate + L-Aspartate <=> ADP + Orthophosphate + 1-(5'-Phosphoribosyl)-5-amino-4-(N-succinocarboxamide)-imidazole (R04591, EC 6.3.2.6). Catalysed by phosphoribosylaminoimidazole-succinocarboxamide synthase: CDI07_00125.
Step 9: 1-(5'-Phosphoribosyl)-5-amino-4-(N-succinocarboxamide)-imidazole <=> 1-(5'-Phosphoribosyl)-5-amino-4-imidazolecarboxamide. 1-(5'-Phosphoribosyl)-5-amino-4-(N-succinocarboxamide)-imidazole <=> Fumarate + 1-(5'-Phosphoribosyl)-5-amino-4-imidazolecarboxamide (R04559, EC 4.3.2.2). Catalysed by adenylosuccinate lyase: CDI07_05280.
Step 10: 1-(5'-Phosphoribosyl)-5-amino-4-imidazolecarboxamide => 1-(5'-Phosphoribosyl)-5-formamido-4-imidazolecarboxamide. Formate + ATP + 1-(5'-Phosphoribosyl)-5-amino-4-imidazolecarboxamide <=> ADP + Orthophosphate + 1-(5'-Phosphoribosyl)-5-formamido-4-imidazolecarboxamide (R06975, EC 6.3.4.23). Catalysed by 5-formaminoimidazole-4-carboxamide-1-(beta)-D-ribofuranosyl 5'-monophosphate synthetase: CDI07_00150, CDI07_00175.
Step 11: 1-(5'-Phosphoribosyl)-5-formamido-4-imidazolecarboxamide <=> IMP. Reaction R01127. No gene is listed for this step.

Guanine ribonucleotide biosynthesis, IMP => GDP,GTP (module M00050, partly present):
Step 1: IMP => Xanthosine 5'-phosphate. IMP + NAD+ + H2O <=> Xanthosine 5'-phosphate + NADH + H+ (R01130, EC 1.1.1.205). Catalysed by IMP dehydrogenase: CDI07_00090.
Step 2: Xanthosine 5'-phosphate => GMP. ATP + Xanthosine 5'-phosphate + Ammonia <=> AMP + Diphosphate + GMP (R01230, EC 6.3.5.2). Catalysed by GMP synthase (glutamine-hydrolysing): CDI07_00180, CDI07_00185. Alternatively: ATP + Xanthosine 5'-phosphate + L-Glutamine + H2O <=> AMP + Diphosphate + GMP + L-Glutamate (R01231, EC 6.3.5.2). Catalysed by GMP synthase (glutamine-hydrolysing): CDI07_00180, CDI07_00185.
Step 3: GMP <=> GDP. Reaction R00332. No gene is listed for this step.
Step 4: GDP <=> GTP. ATP + GDP <=> ADP + GTP (R00330, EC 2.7.4.6). Catalysed by nucleoside-diphosphate kinase: CDI07_05405.

Deoxyribonucleotide biosynthesis, ADP/GDP/CDP/UDP => dATP/dGTP/dCTP/dUTP (module M00053, partly present):
Step 1: ADP => dADP. dADP + Thioredoxin disulfide + H2O <=> Thioredoxin + ADP (R02017, EC 1.17.4.1). Catalysed by ribonucleoside-diphosphate reductase alpha chain: CDI07_10010.
Step 2: dADP <=> dATP. ATP + dADP <=> ADP + dATP (R01137, EC 2.7.4.6). Catalysed by nucleoside-diphosphate kinase: CDI07_05405.
Step 3: New starting compound: GDP => dGDP. dGDP + Thioredoxin disulfide + H2O <=> GDP + Thioredoxin (R02019, EC 1.17.4.1). Catalysed by ribonucleoside-diphosphate reductase alpha chain: CDI07_10010.
Step 4: dGDP <=> dGTP. ATP + dGDP <=> ADP + dGTP (R01857, EC 2.7.4.6). Catalysed by nucleoside-diphosphate kinase: CDI07_05405.
Step 5: New starting compound: CDP => dCDP. dCDP + Thioredoxin disulfide + H2O <=> Thioredoxin + CDP (R02024, EC 1.17.4.1). Catalysed by ribonucleoside-diphosphate reductase alpha chain: CDI07_10010.
Step 6: dCDP => dCTP. ATP + dCDP <=> ADP + dCTP (R02326, EC 2.7.4.6). Catalysed by nucleoside-diphosphate kinase: CDI07_05405.
Step 7: New starting compound: UDP => dUDP. dUDP + Thioredoxin disulfide + H2O <=> Thioredoxin + UDP (R02018, EC 1.17.4.1). Catalysed by ribonucleoside-diphosphate reductase alpha chain: CDI07_10010.
Step 8: dUDP => dUTP. ATP + dUDP <=> ADP + dUTP (R02331, EC 2.7.4.6). Catalysed by nucleoside-diphosphate kinase: CDI07_05405.

Further reactions:
- IMP => Inosine. IMP + H2O <=> Inosine + Orthophosphate (R01126, EC 3.1.3.5). Catalysed by 5'/3'-nucleotidase: CDI07_03605.
- AMP => Adenosine. AMP + H2O <=> Adenosine + Orthophosphate (R00183, EC 3.1.3.5). Catalysed by 5'/3'-nucleotidase: CDI07_03605.
- GMP => Guanosine. GMP + H2O <=> Guanosine + Orthophosphate (R01227, EC 3.1.3.5). Catalysed by 5'/3'-nucleotidase: CDI07_03605.
- Guanosine <=> Guanine. Guanosine + Orthophosphate <=> Guanine + alpha-D-Ribose 1-phosphate (R02147, EC 2.4.2.15). Catalysed by guanosine phosphorylase: mtnP (CDI07_01320).
- D-Ribose 5-phosphate => 5-Phospho-alpha-D-ribose 1-diphosphate. ATP + D-Ribose 5-phosphate <=> AMP + 5-Phospho-alpha-D-ribose 1-diphosphate (R01049, EC 2.7.6.1). Catalysed by ribose-phosphate pyrophosphokinase: CDI07_07830.
- dAMP <=> dADP. ATP + dAMP <=> ADP + dADP (R01547, EC 2.7.4.3). Catalysed by adenylate kinase: CDI07_01125, CDI07_01515, CDI07_04570; adenylate kinase: CDI07_03470.
- dAMP <=> Deoxyadenosine. dAMP + H2O <=> Deoxyadenosine + Orthophosphate (R02088, EC 3.1.3.5). Catalysed by 5'/3'-nucleotidase: CDI07_03605.
- AMP => Adenine. AMP + Orthophosphate <=> Adenine + D-Ribose 1,5-bisphosphate (R10836, EC 2.4.2.57). Catalysed by AMP phosphorylase: CDI07_05995.
- Xanthosine 5'-phosphate => Xanthosine. Xanthosine 5'-phosphate + H2O <=> Xanthosine + Orthophosphate (R02719, EC 3.1.3.5). Catalysed by 5'/3'-nucleotidase: CDI07_03605.
- Carbamoyl phosphate => HCO3- + Ammonia. ATP + Ammonia + HCO3- <=> ADP + Carbamoyl phosphate + H2O (R00150, EC 2.7.2.2). Catalysed by carbamate kinase: arcC (CDI07_07160).
- ADP => P1,P4-Bis(5'-adenosyl)tetraphosphate. ADP + ATP <=> Orthophosphate + P1,P4-Bis(5'-adenosyl)tetraphosphate (R00126, EC 2.7.7.53). Catalysed by ATP adenylyltransferase: CDI07_00775, CDI07_02855.
- ATP => ADP. ATP + H2O <=> ADP + Orthophosphate (R00086, EC 3.6.1.15). Catalysed by nucleoside-triphosphatase: CDI07_05300.
- ATP => 3',5'-Cyclic AMP. ATP <=> 3',5'-Cyclic AMP + Diphosphate (R00089, EC 4.6.1.1). Catalysed by adenylate cyclase, class 2: CDI07_02490, CDI07_03990.
- dGTP => dGMP. dGTP + H2O <=> dGMP + Diphosphate (R01855, EC 3.6.1.-). Catalysed by XTP/dITP diphosphohydrolase: rdgB (CDI07_08885).
- dGMP <=> Deoxyguanosine. dGMP + H2O <=> Deoxyguanosine + Orthophosphate (R01968, EC 3.1.3.5). Catalysed by 5'/3'-nucleotidase: CDI07_03605.
- N6-Succino-2-amino-2'-deoxyadenylate => dZMP. N6-Succino-2-amino-2'-deoxyadenylate <=> dZMP + Fumarate (R12851, EC 4.3.2.2). Catalysed by adenylosuccinate lyase: CDI07_05280.
- dZDP => dZTP. dZDP + ATP <=> dZTP + ADP (R12853, EC 2.7.4.6). Catalysed by nucleoside-diphosphate kinase: CDI07_05405.
- GTP => 3',5'-Cyclic GMP. GTP <=> 3',5'-Cyclic GMP + Diphosphate (R00434, EC 4.6.1.1). Catalysed by adenylate cyclase, class 2: CDI07_02490, CDI07_03990.
- IDP <=> ITP. ATP + IDP <=> ADP + ITP (R00722, EC 2.7.4.6). Catalysed by nucleoside-diphosphate kinase: CDI07_05405.
- ITP => IMP. ITP + H2O <=> IMP + Diphosphate (R00720, EC 3.6.1.66). Catalysed by XTP/dITP diphosphohydrolase: rdgB.
- alpha-D-Ribose 1-phosphate <=> D-Ribose 5-phosphate (R01057, EC 5.4.2.2, 5.4.2.7). Catalysed by phosphomannomutase / phosphoglucomutase: glmM (CDI07_01790); phosphopentomutase: glmM (CDI07_09880).
- XTP => Xanthosine 5'-phosphate. XTP + H2O <=> Xanthosine 5'-phosphate + Diphosphate (R02720, EC 3.6.1.66). Catalysed by XTP/dITP diphosphohydrolase: rdgB.
- dIDP <=> dITP. ATP + dIDP <=> ADP + dITP (R03530, EC 2.7.4.6). Catalysed by nucleoside-diphosphate kinase: CDI07_05405.
- dITP => 2'-Deoxyinosine 5'-phosphate. dITP + H2O <=> 2'-Deoxyinosine 5'-phosphate + Diphosphate (R03531, EC 3.6.1.66). Catalysed by XTP/dITP diphosphohydrolase: rdgB.
- 3'-AMP => Adenosine. 3'-AMP + H2O <=> Adenosine + Orthophosphate (R01562, EC 3.1.3.6). Catalysed by 5'/3'-nucleotidase: CDI07_03605.
- Guanosine 3'-phosphate => Guanosine. Guanosine 3'-phosphate + H2O <=> Guanosine + Orthophosphate (R02148, EC 3.1.3.6). Catalysed by 5'/3'-nucleotidase: CDI07_03605.
- Adenylyl sulfate => P1,P4-Bis(5'-adenosyl)tetraphosphate. Adenylyl sulfate + ATP <=> Sulfate + P1,P4-Bis(5'-adenosyl)tetraphosphate (R01618, EC 2.7.7.53). Catalysed by ATP adenylyltransferase: CDI07_00775, CDI07_02855.

Modules complete in this genome:
- Adenine ribonucleotide biosynthesis, IMP => ADP,ATP (M00049)
- PRPP biosynthesis, ribose-5P => PRPP (M00005)
- Pentose bisphosphate pathway (nucleoside degradation), archaea, nucleoside/NMP => 3-PGA/glycerone phosphate (M00968)
